A KEGG organism pathway
Organism: Henningerozyma blattae (Eukaryotes > Fungi > Ascomycetes > Saccharomycetes)
Derived from the reference map by orthology, which does not show that the pathway is active here.

Reaction sequence 1
1) beta-D-Glucose 6-phosphate => D-Glucono-1,5-lactone 6-phosphate. beta-D-Glucose 6-phosphate + NADP+ <=> D-Glucono-1,5-lactone 6-phosphate + NADPH + H+ (R02736, EC 1.1.1.363, 1.1.1.49). Catalysed by glucose-6-phosphate 1-dehydrogenase: TBLA0G00130 (TBLA_0G00130). Alternatively: beta-D-Glucose 6-phosphate + NAD+ <=> D-Glucono-1,5-lactone 6-phosphate + NADH + H+ (R10907, EC 1.1.1.363). Catalysed by glucose-6-phosphate 1-dehydrogenase: TBLA0G00130.
2) D-Glucono-1,5-lactone 6-phosphate => 6-Phospho-D-gluconate. D-Glucono-1,5-lactone 6-phosphate + H2O <=> 6-Phospho-D-gluconate (R02035, EC 3.1.1.31). Catalysed by 6-phosphogluconolactonase: TBLA0C06580 (TBLA_0C06580), TBLA0F04150 (TBLA_0F04150), TBLA0I02430 (TBLA_0I02430).
3) 6-Phospho-D-gluconate => D-Ribulose 5-phosphate. 6-Phospho-D-gluconate + NADP+ <=> D-Ribulose 5-phosphate + CO2 + NADPH + H+ (R01528, EC 1.1.1.44). Catalysed by 6-phosphogluconate dehydrogenase: TBLA0C06670 (TBLA_0C06670). Alternatively: 6-Phospho-D-gluconate + NAD+ <=> D-Ribulose 5-phosphate + CO2 + NADH + H+ (R10221, EC 1.1.1.343). Catalysed by 6-phosphogluconate dehydrogenase: TBLA0C06670.
4) D-Ribulose 5-phosphate <=> D-Xylulose 5-phosphate (R01529, EC 5.1.3.1). Catalysed by ribulose-phosphate 3-epimerase: TBLA0B07780 (TBLA_0B07780).
5) From the product of step 3: D-Ribulose 5-phosphate <=> D-Ribose 5-phosphate. D-Ribose 5-phosphate <=> D-Ribulose 5-phosphate (R01056, EC 5.3.1.6). Catalysed by ribose 5-phosphate isomerase A: TBLA0B01470 (TBLA_0B01470), TBLA0B01785 (TBLA_0B01785).
6) D-Ribose 5-phosphate + D-Xylulose 5-phosphate <=> Sedoheptulose 7-phosphate + D-Glyceraldehyde 3-phosphate. Sedoheptulose 7-phosphate + D-Glyceraldehyde 3-phosphate <=> D-Ribose 5-phosphate + D-Xylulose 5-phosphate (R01641, EC 2.2.1.1). Catalysed by transketolase: TBLA0H01480 (TBLA_0H01480).
7) Sedoheptulose 7-phosphate + D-Glyceraldehyde 3-phosphate <=> D-Erythrose 4-phosphate + D-Fructose 6-phosphate (R08575, EC 2.2.1.2). Catalysed by transaldolase: TBLA0A08400 (TBLA_0A08400).
8) D-Erythrose 4-phosphate + D-Xylulose 5-phosphate <=> D-Fructose 6-phosphate + D-Glyceraldehyde 3-phosphate. D-Fructose 6-phosphate + D-Glyceraldehyde 3-phosphate <=> D-Erythrose 4-phosphate + D-Xylulose 5-phosphate (R01067, EC 2.2.1.1). Catalysed by transketolase: TBLA0H01480.
9) D-Fructose 6-phosphate <=> alpha-D-Glucose 6-phosphate. alpha-D-Glucose 6-phosphate <=> D-Fructose 6-phosphate (R13199, EC 5.3.1.9). Catalysed by glucose-6-phosphate isomerase: TBLA0H03640 (TBLA_0H03640).
10) alpha-D-Glucose 6-phosphate <=> beta-D-Glucose 6-phosphate (R02739, EC 5.3.1.9). Catalysed by glucose-6-phosphate isomerase: TBLA0H03640.

Reaction sequence 2
1) alpha-D-Glucose => alpha-D-Glucose 6-phosphate. ATP + alpha-D-Glucose <=> ADP + alpha-D-Glucose 6-phosphate (R01786, EC 2.7.1.1). Catalysed by hexokinase: TBLA0A05050 (TBLA_0A05050), TBLA0A07540 (TBLA_0A07540), TBLA0B06320 (TBLA_0B06320), TBLA0E00110 (TBLA_0E00110), TBLA0I03540 (TBLA_0I03540).
2) alpha-D-Glucose 6-phosphate <=> D-Fructose 6-phosphate. Reaction R13199 (TBLA0H03640), as in step 9 of reaction sequence 1.
3) D-Fructose 6-phosphate => D-Fructose 1,6-bisphosphate. ATP + D-Fructose 6-phosphate <=> ADP + D-Fructose 1,6-bisphosphate (R00756, EC 2.7.1.11). Catalysed by 6-phosphofructokinase 1: TBLA0B05760 (TBLA_0B05760), TBLA0G01660 (TBLA_0G01660).
4) D-Fructose 1,6-bisphosphate <=> Glycerone phosphate + D-Glyceraldehyde 3-phosphate (R01068, EC 4.1.2.13). Catalysed by fructose-bisphosphate aldolase, class II: TBLA0G01820 (TBLA_0G01820), TBLA0H02680 (TBLA_0H02680).
5) Glycerone phosphate <=> D-Glyceraldehyde 3-phosphate. D-Glyceraldehyde 3-phosphate <=> Glycerone phosphate (R01015, EC 5.3.1.1). Catalysed by triosephosphate isomerase (TIM): TBLA0I02040 (TBLA_0I02040).
6) D-Glyceraldehyde 3-phosphate <=> 3-Phospho-D-glyceroyl phosphate. D-Glyceraldehyde 3-phosphate + Orthophosphate + NAD+ <=> 3-Phospho-D-glyceroyl phosphate + NADH + H+ (R01061, EC 1.2.1.12). Catalysed by glyceraldehyde 3-phosphate dehydrogenase (phosphorylating): TBLA0B07730 (TBLA_0B07730), TBLA0H02450 (TBLA_0H02450).
7) 3-Phospho-D-glyceroyl phosphate <=> 3-Phospho-D-glycerate. ATP + 3-Phospho-D-glycerate <=> ADP + 3-Phospho-D-glyceroyl phosphate (R01512, EC 2.7.2.3). Catalysed by phosphoglycerate kinase: TBLA0D04360 (TBLA_0D04360).
8) 3-Phospho-D-glycerate <=> 2-Phospho-D-glycerate. 2-Phospho-D-glycerate <=> 3-Phospho-D-glycerate (R01518, EC 5.4.2.11). Catalysed by 2,3-bisphosphoglycerate-dependent phosphoglycerate mutase: TBLA0C03010 (TBLA_0C03010), TBLA0G00870 (TBLA_0G00870).
9) 2-Phospho-D-glycerate <=> Phosphoenolpyruvate. 2-Phospho-D-glycerate <=> Phosphoenolpyruvate + H2O (R00658, EC 4.2.1.11). Catalysed by enolase 1/2/3: TBLA0C06650 (TBLA_0C06650), TBLA0E01540 (TBLA_0E01540).
10) Phosphoenolpyruvate => Pyruvate. ATP + Pyruvate <=> ADP + Phosphoenolpyruvate (R00200, EC 2.7.1.40). Catalysed by pyruvate kinase: TBLA0A04510 (TBLA_0A04510).

Reaction sequence 3
1) Acetyl-CoA + Oxaloacetate <=> Citrate. Citrate + CoA <=> Acetyl-CoA + H2O + Oxaloacetate (R00351, EC 2.3.3.1). Catalysed by citrate synthase: TBLA0C05230 (TBLA_0C05230), TBLA0D04320 (TBLA_0D04320).
2) Citrate => Isocitrate. Citrate <=> cis-Aconitate + H2O (R01325, EC 4.2.1.3). Catalysed by aconitate hydratase: TBLA0B09940 (TBLA_0B09940). Then: Isocitrate <=> cis-Aconitate + H2O (R01900, EC 4.2.1.3). Catalysed by aconitate hydratase: TBLA0B09940. Alternatively: Citrate <=> Isocitrate (R01324, EC 4.2.1.3). Catalysed by aconitate hydratase: TBLA0B09940.
3) Isocitrate => 2-Oxoglutarate. Isocitrate + NADP+ <=> Oxalosuccinate + NADPH + H+ (R01899, EC 1.1.1.42). Catalysed by isocitrate dehydrogenase: TBLA0A08010 (TBLA_0A08010), TBLA0C01290 (TBLA_0C01290). Then: Oxalosuccinate <=> 2-Oxoglutarate + CO2 (R00268, EC 1.1.1.42). Catalysed by isocitrate dehydrogenase: TBLA0A08010, TBLA0C01290. Alternatively: Isocitrate + NADP+ <=> 2-Oxoglutarate + CO2 + NADPH + H+ (R00267, EC 1.1.1.42). Catalysed by isocitrate dehydrogenase: TBLA0A08010, TBLA0C01290. Alternatively: Isocitrate + NAD+ <=> 2-Oxoglutarate + CO2 + NADH + H+ (R00709, EC 1.1.1.41). Catalysed by isocitrate dehydrogenase (NAD+): TBLA0B02240 (TBLA_0B02240), TBLA0B06910 (TBLA_0B06910).
4) 2-Oxoglutarate + Enzyme N6-(lipoyl)lysine => [Dihydrolipoyllysine-residue succinyltransferase] S-succinyldihydrolipoyllysine. 2-Oxoglutarate + Thiamin diphosphate <=> 3-Carboxy-1-hydroxypropyl-ThPP + CO2 (R00621, EC 1.2.4.2). Catalysed by 2-oxoglutarate dehydrogenase E1 component: TBLA0E03770 (TBLA_0E03770). Then: 3-Carboxy-1-hydroxypropyl-ThPP + Enzyme N6-(lipoyl)lysine <=> [Dihydrolipoyllysine-residue succinyltransferase] S-succinyldihydrolipoyllysine + Thiamin diphosphate (R03316, EC 1.2.4.2). Catalysed by 2-oxoglutarate dehydrogenase E1 component: TBLA0E03770. Alternatively: 2-Oxoglutarate + Enzyme N6-(lipoyl)lysine <=> [Dihydrolipoyllysine-residue succinyltransferase] S-succinyldihydrolipoyllysine + CO2 (R01700, EC 1.2.4.2). Catalysed by 2-oxoglutarate dehydrogenase E1 component: TBLA0E03770.
5) [Dihydrolipoyllysine-residue succinyltransferase] S-succinyldihydrolipoyllysine => Succinyl-CoA + Enzyme N6-(dihydrolipoyl)lysine. Succinyl-CoA + Enzyme N6-(dihydrolipoyl)lysine <=> CoA + [Dihydrolipoyllysine-residue succinyltransferase] S-succinyldihydrolipoyllysine (R02570, EC 2.3.1.61). Catalysed by 2-oxoglutarate dehydrogenase E2 component (dihydrolipoamide succinyltransferase): TBLA0H01250 (TBLA_0H01250).
6) Enzyme N6-(dihydrolipoyl)lysine => Enzyme N6-(lipoyl)lysine. Enzyme N6-(dihydrolipoyl)lysine + NAD+ <=> Enzyme N6-(lipoyl)lysine + NADH + H+ (R07618, EC 1.8.1.4). Catalysed by dihydrolipoyl dehydrogenase: TBLA0D02570 (TBLA_0D02570).
7) Succinyl-CoA <=> Succinate. GTP + Succinate + CoA <=> GDP + Orthophosphate + Succinyl-CoA (R00432, EC 6.2.1.4). Catalysed by succinyl-CoA synthetase alpha subunit: TBLA0B02220 (TBLA_0B02220); succinyl-CoA synthetase beta subunit: TBLA0C06560 (TBLA_0C06560). Alternatively: ITP + Succinate + CoA <=> IDP + Orthophosphate + Succinyl-CoA (R00727, EC 6.2.1.4). Catalysed by succinyl-CoA synthetase alpha subunit: TBLA0B02220; succinyl-CoA synthetase beta subunit: TBLA0C06560.
8) Succinate <=> Fumarate. Quinone + Succinate <=> Hydroquinone + Fumarate (R02164, EC 1.3.5.1). Catalysed by succinate dehydrogenase (ubiquinone) flavoprotein subunit: TBLA0A10080 (TBLA_0A10080); succinate dehydrogenase (ubiquinone) iron-sulfur subunit: TBLA0E01400 (TBLA_0E01400); succinate dehydrogenase (ubiquinone) cytochrome b560 subunit: TBLA0H00360 (TBLA_0H00360); succinate dehydrogenase (ubiquinone) membrane anchor subunit: TBLA0H01000 (TBLA_0H01000).
9) Fumarate <=> (S)-Malate. (S)-Malate <=> Fumarate + H2O (R01082, EC 4.2.1.2). Catalysed by fumarate hydratase, class II: TBLA0A07130 (TBLA_0A07130), TBLA0G01000 (TBLA_0G01000).
10) (S)-Malate <=> Oxaloacetate. (S)-Malate + NAD+ <=> Oxaloacetate + NADH + H+ (R00342, EC 1.1.1.37). Catalysed by malate dehydrogenase: TBLA0A07800 (TBLA_0A07800), TBLA0B08630 (TBLA_0B08630), TBLA0B09220 (TBLA_0B09220), TBLA0C00860 (TBLA_0C00860).

Reaction sequence 4
1) Acetyl-CoA + Oxaloacetate <=> Citrate. Reaction R00351 (TBLA0C05230, TBLA0D04320), as in step 1 of reaction sequence 3.
2) Citrate => cis-Aconitate. Reaction R01325 (TBLA0B09940), as in step 2 of reaction sequence 3.
3) cis-Aconitate => Isocitrate. Reaction R01900 (TBLA0B09940), as in step 2 of reaction sequence 3.
4) Isocitrate => Glyoxylate. Isocitrate <=> Succinate + Glyoxylate (R00479, EC 4.1.3.1). Catalysed by isocitrate/methylisocitrate lyase: TBLA0C00500 (TBLA_0C00500), TBLA0C04660 (TBLA_0C04660).
5) Acetyl-CoA + Glyoxylate <=> (S)-Malate. (S)-Malate + CoA <=> Acetyl-CoA + H2O + Glyoxylate (R00472, EC 2.3.3.9). Catalysed by malate synthase: TBLA0B01250 (TBLA_0B01250).
6) (S)-Malate <=> Oxaloacetate. Reaction R00342 (TBLA0A07800, TBLA0B08630, TBLA0B09220, TBLA0C00860), as in step 10 of reaction sequence 3.

Reaction sequence 5
1) Glycine + Lipoylprotein <=> [Protein]-S8-aminomethyldihydrolipoyllysine + CO2 (R03425, EC 1.4.4.2). Catalysed by glycine cleavage system P protein (glycine dehydrogenase): TBLA0G01620 (TBLA_0G01620).
2) [Protein]-S8-aminomethyldihydrolipoyllysine + Tetrahydrofolate <=> Dihydrolipoylprotein + 5,10-Methylenetetrahydrofolate + Ammonia (R04125, EC 2.1.2.10). Catalysed by glycine cleavage system T protein (aminomethyltransferase): TBLA0G02990 (TBLA_0G02990).
3) Dihydrolipoylprotein => Lipoylprotein. Dihydrolipoylprotein + NAD+ <=> Lipoylprotein + NADH + H+ (R03815, EC 1.8.1.4). Catalysed by dihydrolipoyl dehydrogenase: TBLA0D02570.
4) From the substrate of step 2: Glycine + Tetrahydrofolate => Ammonia + 5,10-Methylenetetrahydrofolate. Glycine + Tetrahydrofolate + NAD+ <=> 5,10-Methylenetetrahydrofolate + Ammonia + CO2 + NADH + H+ (R01221, EC 1.4.1.27). Catalysed by glycine cleavage system P protein (glycine dehydrogenase): TBLA0G01620; dihydrolipoyl dehydrogenase: TBLA0D02570; glycine cleavage system T protein (aminomethyltransferase): TBLA0G02990; glycine cleavage system H protein: TBLA0E00670 (TBLA_0E00670).

Reaction sequence 6
1) 3-Phospho-D-glycerate => 3-Phosphonooxypyruvate. 3-Phospho-D-glycerate + NAD+ <=> 3-Phosphonooxypyruvate + NADH + H+ (R01513, EC 1.1.1.95). Catalysed by D-3-phosphoglycerate dehydrogenase / 2-oxoglutarate reductase: TBLA0F01940 (TBLA_0F01940).
2) 3-Phosphonooxypyruvate => O-Phospho-L-serine. O-Phospho-L-serine + 2-Oxoglutarate <=> 3-Phosphonooxypyruvate + L-Glutamate (R04173, EC 2.6.1.52). Catalysed by phosphoserine aminotransferase: TBLA0A09770 (TBLA_0A09770).
3) O-Phospho-L-serine => L-Serine. O-Phospho-L-serine + H2O <=> L-Serine + Orthophosphate (R00582, EC 3.1.3.3). Catalysed by phosphoserine phosphatase: TBLA0B07560 (TBLA_0B07560).

Reaction sequence 7 (genes listed for only part of it)
1) CO2 + D-Ribulose 1,5-bisphosphate => 3-Phospho-D-glycerate. Reaction R00024. No gene is listed for this step.
2) 3-Phospho-D-glycerate <=> 3-Phospho-D-glyceroyl phosphate. Reaction R01512 (TBLA0D04360), as in step 7 of reaction sequence 2.
3) 3-Phospho-D-glyceroyl phosphate <=> D-Glyceraldehyde 3-phosphate. Reaction R01061 (TBLA0B07730, TBLA0H02450), as in step 6 of reaction sequence 2.
4) D-Glyceraldehyde 3-phosphate <=> Glycerone phosphate. Reaction R01015 (TBLA0I02040), as in step 5 of reaction sequence 2.
5) D-Glyceraldehyde 3-phosphate + Glycerone phosphate <=> D-Fructose 1,6-bisphosphate. Reaction R01068 (TBLA0G01820, TBLA0H02680), as in step 4 of reaction sequence 2.
6) D-Fructose 1,6-bisphosphate => D-Fructose 6-phosphate. D-Fructose 1,6-bisphosphate + H2O <=> D-Fructose 6-phosphate + Orthophosphate (R00762, EC 3.1.3.11). Catalysed by fructose-1,6-bisphosphatase I: TBLA0A08140 (TBLA_0A08140).
7) D-Fructose 6-phosphate + D-Glyceraldehyde 3-phosphate <=> D-Erythrose 4-phosphate + D-Xylulose 5-phosphate. Reaction R01067 (TBLA0H01480), as in step 8 of reaction sequence 1.
8) D-Erythrose 4-phosphate + Glycerone phosphate => Sedoheptulose 1,7-bisphosphate. Sedoheptulose 1,7-bisphosphate <=> Glycerone phosphate + D-Erythrose 4-phosphate (R01829, EC 4.1.2.13). Catalysed by fructose-bisphosphate aldolase, class II: TBLA0G01820, TBLA0H02680.
9) From the product of step 7: D-Erythrose 4-phosphate + D-Fructose 6-phosphate <=> Sedoheptulose 7-phosphate + D-Glyceraldehyde 3-phosphate. Reaction R08575 (TBLA0A08400), as in step 7 of reaction sequence 1.
10) From the product of step 8: Sedoheptulose 1,7-bisphosphate => Sedoheptulose 7-phosphate. Reaction R01845. No gene is listed for this step.
11) Sedoheptulose 7-phosphate + D-Glyceraldehyde 3-phosphate <=> D-Ribose 5-phosphate + D-Xylulose 5-phosphate. Reaction R01641 (TBLA0H01480), as in step 6 of reaction sequence 1.
12) D-Ribose 5-phosphate <=> D-Ribulose 5-phosphate. Reaction R01056 (TBLA0B01470, TBLA0B01785), as in step 5 of reaction sequence 1.
13) From the product of step 11: D-Xylulose 5-phosphate <=> D-Ribulose 5-phosphate. Reaction R01529 (TBLA0B07780), as in step 4 of reaction sequence 1.
14) D-Ribulose 5-phosphate => D-Ribulose 1,5-bisphosphate. Reaction R01523. No gene is listed for this step.

Reaction sequence 8 (genes listed for only part of it)
1) D-Ribulose 1,5-bisphosphate => 2-Phosphoglycolate + 3-Phospho-D-glycerate. Reaction R03140. No gene is listed for this step.
2) 2-Phosphoglycolate => Glycolate. Reaction R01334. No gene is listed for this step.
3) Glycolate + Oxygen => Glyoxylate + Hydrogen peroxide. Reaction R00475. No gene is listed for this step.
4) Hydrogen peroxide => Oxygen. 2 Hydrogen peroxide <=> Oxygen + 2 H2O (R00009, EC 1.11.1.6). Catalysed by catalase: TBLA0A00410 (TBLA_0A00410).
5) From the product of step 3: Glyoxylate + L-Glutamate => 2-Oxoglutarate + Glycine. Glycine + 2-Oxoglutarate <=> Glyoxylate + L-Glutamate (R00372, EC 2.6.1.44). Catalysed by alanine-glyoxylate transaminase / serine-glyoxylate transaminase / serine-pyruvate transaminase: TBLA0G03410 (TBLA_0G03410).
* Alternative to step 5: Glyoxylate => Glycine. L-Alanine + Glyoxylate <=> Pyruvate + Glycine (R00369, EC 2.6.1.44). Catalysed by alanine-glyoxylate transaminase / serine-glyoxylate transaminase / serine-pyruvate transaminase: TBLA0G03410.
6) Glycine => L-Serine. 5,10-Methylenetetrahydrofolate + Glycine + H2O <=> Tetrahydrofolate + L-Serine (R00945, EC 2.1.2.1). Catalysed by glycine hydroxymethyltransferase: TBLA0D02490 (TBLA_0D02490), TBLA0F03390 (TBLA_0F03390), TBLA0G03400 (TBLA_0G03400).
7) L-Serine + Glyoxylate <=> Hydroxypyruvate + Glycine (R00588, EC 2.6.1.45). Catalysed by alanine-glyoxylate transaminase / serine-glyoxylate transaminase / serine-pyruvate transaminase: TBLA0G03410.
8) Hydroxypyruvate => D-Glycerate. Reaction R01388 or R01392. No gene is listed for this step.
9) D-Glycerate => 3-Phospho-D-glycerate. ATP + D-Glycerate <=> ADP + 3-Phospho-D-glycerate (R01514, EC 2.7.1.31). Catalysed by D-glycerate 3-kinase: TBLA0B09920 (TBLA_0B09920).
10) From the product of step 7: Glycine => Ammonia. Reaction R01221 (TBLA0G01620, TBLA0D02570, TBLA0G02990, TBLA0E00670), as in step 4 of reaction sequence 5.

Reaction sequence 9 (genes listed for only part of it)
1) Phosphoenolpyruvate => Oxaloacetate. Reaction R00345. No gene is listed for this step.
2) Oxaloacetate <=> L-Aspartate. L-Aspartate + 2-Oxoglutarate <=> Oxaloacetate + L-Glutamate (R00355, EC 2.6.1.1). Catalysed by aspartate aminotransferase, cytoplasmic: TBLA0B09330 (TBLA_0B09330); aspartate aminotransferase, mitochondrial: TBLA0I01180 (TBLA_0I01180).
3) L-Aspartate <=> Oxaloacetate. Reaction R00355 (TBLA0B09330, TBLA0I01180), as in step 2 of reaction sequence 9.
4) Oxaloacetate <=> (S)-Malate. Reaction R00342 (TBLA0A07800, TBLA0B08630, TBLA0B09220, TBLA0C00860), as in step 10 of reaction sequence 3.
5) (S)-Malate <=> Pyruvate. (S)-Malate + NAD+ <=> Pyruvate + CO2 + NADH + H+ (R00214, EC 1.1.1.38). Catalysed by malate dehydrogenase (oxaloacetate-decarboxylating): TBLA0B06420 (TBLA_0B06420), TBLA0I01450 (TBLA_0I01450).
6) Pyruvate <=> L-Alanine. L-Alanine + 2-Oxoglutarate <=> Pyruvate + L-Glutamate (R00258, EC 2.6.1.2). Catalysed by alanine transaminase: TBLA0E04440 (TBLA_0E04440), TBLA0F03060 (TBLA_0F03060), TBLA0G01630 (TBLA_0G01630).
7) L-Alanine <=> Pyruvate. Reaction R00258 (TBLA0E04440, TBLA0F03060, TBLA0G01630), as in step 6 of reaction sequence 9.
8) Pyruvate => Phosphoenolpyruvate. Reaction R00206. No gene is listed for this step.

Reaction sequence 10 (genes listed for only part of it)
1) Propanoyl-CoA => Propenoyl-CoA. Propanoyl-CoA + Oxygen <=> Propenoyl-CoA + Hydrogen peroxide (R12356, EC 1.3.3.6). Catalysed by acyl-CoA oxidase: TBLA0I03240 (TBLA_0I03240).
2) Propenoyl-CoA => 3-Hydroxypropionyl-CoA. 3-Hydroxypropionyl-CoA <=> Propenoyl-CoA + H2O (R03045, EC 4.2.1.-). Catalysed by multifunctional beta-oxidation protein: TBLA0I00610 (TBLA_0I00610).
3) 3-Hydroxypropionyl-CoA => 3-Hydroxypropanoate. 3-Hydroxypropanoate + CoA <=> 3-Hydroxypropionyl-CoA + H2O (R03158, EC 3.1.2.4). Catalysed by 3-hydroxyisobutyryl-CoA hydrolase: TBLA0E02580 (TBLA_0E02580).
4) 3-Hydroxypropanoate => 3-Oxopropanoate. Reaction R01608. No gene is listed for this step.
5) 3-Oxopropanoate => Acetyl-CoA. Reaction R00705 or R00706. No gene is listed for this step.

Further reactions
* Acetoacetyl-CoA <=> Acetyl-CoA. 2 Acetyl-CoA <=> CoA + Acetoacetyl-CoA (R00238, EC 2.3.1.9). Catalysed by acetyl-CoA C-acetyltransferase: TBLA0A01640 (TBLA_0A01640).
* Pyruvate => Oxaloacetate. ATP + Pyruvate + HCO3- <=> ADP + Orthophosphate + Oxaloacetate (R00344, EC 6.4.1.1). Catalysed by pyruvate carboxylase: TBLA0A09990 (TBLA_0A09990), TBLA0F02480 (TBLA_0F02480).
* Acetate => Acetyl-CoA. ATP + Acetate + CoA <=> AMP + Diphosphate + Acetyl-CoA (R00235, EC 6.2.1.1). Catalysed by acetyl-CoA synthetase: TBLA0E00720 (TBLA_0E00720), TBLA0H01050 (TBLA_0H01050).
* Glycerone => Glycerone phosphate. ATP + Glycerone <=> ADP + Glycerone phosphate (R01011, EC 2.7.1.29). Catalysed by triose/dihydroxyacetone kinase / FAD-AMP lyase (cyclizing): TBLA0B06340 (TBLA_0B06340).
* Oxaloacetate => Phosphoenolpyruvate. ATP + Oxaloacetate <=> ADP + Phosphoenolpyruvate + CO2 (R00341, EC 4.1.1.49). Catalysed by phosphoenolpyruvate carboxykinase (ATP): TBLA0E01700 (TBLA_0E01700).
* O-Acetyl-L-serine + Hydrogen sulfide => L-Cysteine. O-Acetyl-L-serine + Hydrogen sulfide <=> L-Cysteine + Acetate (R00897, EC 2.5.1.47). Catalysed by cysteine synthase: TBLA0E01230 (TBLA_0E01230); O-acetylhomoserine/O-acetylserine sulfhydrylase: TBLA0C04400 (TBLA_0C04400).
* D-Ribose 5-phosphate <=> 5-Phospho-alpha-D-ribose 1-diphosphate. ATP + D-Ribose 5-phosphate <=> AMP + 5-Phospho-alpha-D-ribose 1-diphosphate (R01049, EC 2.7.6.1). Catalysed by ribose-phosphate pyrophosphokinase: TBLA0C02110 (TBLA_0C02110), TBLA0D00610 (TBLA_0D00610), TBLA0F00830 (TBLA_0F00830), TBLA0G02320 (TBLA_0G02320), TBLA0I01500 (TBLA_0I01500), TBLA0I03110 (TBLA_0I03110).
* 2-Methylcitrate => (Z)-But-2-ene-1,2,3-tricarboxylate. 2-Methylcitrate <=> (Z)-But-2-ene-1,2,3-tricarboxylate + H2O (R04424, EC 4.2.1.79). Catalysed by 2-methylcitrate dehydratase: TBLA0C05240 (TBLA_0C05240).
* Pyruvate => Acetyl-CoA. Pyruvate + CoA + NAD+ <=> Acetyl-CoA + CO2 + NADH + H+ (R00209, EC 1.2.1.104). Catalysed by pyruvate dehydrogenase E1 component subunit alpha: TBLA0F03900 (TBLA_0F03900); pyruvate dehydrogenase E1 component subunit beta: TBLA0A10000 (TBLA_0A10000); dihydrolipoyl dehydrogenase: TBLA0D02570; pyruvate dehydrogenase E2 component (dihydrolipoyllysine-residue acetyltransferase): TBLA0G02660 (TBLA_0G02660).
* Butanoyl-CoA => Crotonoyl-CoA. Butanoyl-CoA + FAD <=> FADH2 + Crotonoyl-CoA (R01175, EC 1.3.3.6). Catalysed by acyl-CoA oxidase: TBLA0I03240.
* 2-Oxoglutarate => Succinyl-CoA. 2-Oxoglutarate + CoA + NAD+ <=> Succinyl-CoA + CO2 + NADH + H+ (R08549, EC 1.2.1.105). Catalysed by 2-oxoglutarate dehydrogenase E1 component: TBLA0E03770; dihydrolipoyl dehydrogenase: TBLA0D02570; 2-oxoglutarate dehydrogenase E2 component (dihydrolipoamide succinyltransferase): TBLA0H01250.
* alpha-D-Glucose 6-phosphate <=> beta-D-Fructose 6-phosphate (R02740, EC 5.3.1.9). Catalysed by glucose-6-phosphate isomerase: TBLA0H03640.
* L-Serine => Ammonia + Pyruvate. L-Serine <=> Pyruvate + Ammonia (R00220, EC 4.3.1.17, 4.3.1.19). Catalysed by threonine dehydratase: TBLA0C05070 (TBLA_0C05070); L-serine/L-threonine ammonia-lyase: TBLA0A04920 (TBLA_0A04920).
* D-Gluconic acid => 6-Phospho-D-gluconate. ATP + D-Gluconic acid <=> ADP + 6-Phospho-D-gluconate (R01737, EC 2.7.1.12). Catalysed by gluconokinase: TBLA0A01650 (TBLA_0A01650).
* Formaldehyde => Formate. S-Formylglutathione + H2O <=> Formate + Glutathione (R00527, EC 3.1.2.12). Catalysed by S-formylglutathione hydrolase: TBLA0D00675 (TBLA_0D00675), TBLA0D05255 (TBLA_0D05255), TBLA0D05260 (TBLA_0D05260), TBLA0D05270 (TBLA_0D05270).
* Formaldehyde => Formate. S-(Hydroxymethyl)glutathione + NAD+ <=> S-Formylglutathione + NADH + H+ (R06983, EC 1.1.1.284). Catalysed by S-(hydroxymethyl)glutathione dehydrogenase / alcohol dehydrogenase: TBLA0E00390 (TBLA_0E00390).

The pathway described above: Carbon metabolism - Henningerozyma blattae
KEGG pathway tbl01200
Class: Pathway map

Carbon metabolism is the most basic aspect of life. This map presents an overall view of central carbon metabolism, where the number of carbons is shown for each compound denoted by a circle, excluding a cofactor (CoA, CoM, THF, or THMPT) that is replaced by an asterisk. The map contains carbon utilization pathways of glycolysis (map00010), pentose phosphate pathway (map00030), and citrate cycle (map00020), and six known carbon fixation pathways (map00710 and map00720) as well as some pathways of methane metabolism (map00680). The six carbon fixation pathways are: (1) reductive pentose phosphate cycle (Calvin cycle) in plants and cyanobacteria that perform oxygenic photosynthesis, (2) reductive citrate cycle in photosynthetic green sulfur bacteria and some chemolithoautotrophs, (3) 3-hydroxypropionate bi-cycle in photosynthetic green nonsulfur bacteria, two variants of 4-hydroxybutyrate pathways in Crenarchaeota called (4) hydroxypropionate-hydroxybutyrate cycle and (5) dicarboxylate-hydroxybutyrate cycle, and (6) reductive acetyl-CoA pathway in methanogenic bacteria.

Modules complete in this genome
* Serine biosynthesis, glycerate-3P => serine (M00020)
* Citrate cycle, first carbon oxidation, oxaloacetate => 2-oxoglutarate (M00010)
* Citrate cycle, second carbon oxidation, 2-oxoglutarate => oxaloacetate (M00011)
* Glyoxylate cycle (M00012)
* Glycolysis, core module involving three-carbon compounds (M00002)
* Pentose phosphate pathway (Pentose phosphate cycle) (M00004)
* PRPP biosynthesis, ribose-5P => PRPP (M00005)
* Pentose phosphate pathway, oxidative phase, glucose-6P => ribulose-5P (M00006)
* Glycolysis (Embden-Meyerhof pathway), glucose => pyruvate (M00001)
* Pentose phosphate pathway, non-oxidative phase, fructose-6P => ribose-5P (M00007)
* Citrate cycle (TCA cycle, Krebs cycle) (M00009)
* Glycine cleavage system (M00621)
* Pyruvate oxidation, pyruvate => acetyl-CoA (M00307)
